Pathway: Nitrogen cycle - Thermobispora bispora
KEGG pathway tbi01310
Organism: Thermobispora bispora (Prokaryotes > Bacteria > Actinomycetota > Thermobispora)
The steps and any description are KEGG's general ones. This genome's genes are matched to them by orthology.
Class: Pathway map

Reactions
* Nitrite => Nitric oxide. Nitric oxide + H2O + Ferricytochrome c <=> Nitrite + Ferrocytochrome c + H+ (R00783, EC 1.7.2.1). Catalysed by nitrite reductase (NO-forming): Tbis_2351.
* Nitrite => Nitric oxide. Nitric oxide + H2O + Oxidized azurin <=> Nitrite + Reduced azurin + H+ (R00785, EC 1.7.2.1). Catalysed by nitrite reductase (NO-forming): Tbis_2351.
